One subsystem of Path2Models BMID000000140927, a genome-scale metabolic model of Streptococcus pyogenes serotype M2 (strain MGAS10270): 3 reactions and 8 genes.
The model assigns no subsystems; reactions are grouped by the KEGG pathway of their KEGG reaction, so a group may be only a fragment of its pathway. Arrows are two-way because the pipeline did not curate directions.

reaction | equation | compartment | EC | gene rule | PMID
D-alanine:D-alanine ligase (ADP-forming) | H(+) + D-alanyl-D-alanine + ADP + phosphate ⇌ 2 D-alanine zwitterion + ATP | intracellular | 6.3.2.4 | MGAS10270_Spy1229 or MetaCyc_GHYF_1284_MONOMER | -
alanine racemase | D-alanine zwitterion ⇌ L-alanine zwitterion | intracellular | 5.1.1.1 | MGAS10270_Spy1600 or MetaCyc_GHYF_1668_MONOMER | -
D-Alanine:poly(ribitol phosphate) ligase (AMP-forming) | H(+) + diphosphate(3-) + AMP + O-D-alanyl-poly(ribitol phosphate) ⇌ D-alanine zwitterion + poly(ribitol phosphate) + ATP | intracellular | 6.1.1.13 | MGAS10270_Spy1127 or MGAS10270_Spy1129 or MetaCyc_GHYF_1182_MONOMER or MetaCyc_GHYF_1184_MONOMER | -

Genes: MGAS10270_Spy1229, MetaCyc_GHYF_1284_MONOMER, MGAS10270_Spy1600, MetaCyc_GHYF_1668_MONOMER, MGAS10270_Spy1127, MGAS10270_Spy1129, MetaCyc_GHYF_1182_MONOMER, MetaCyc_GHYF_1184_MONOMER

Subsystem: D-Alanine metabolism